One subsystem of Bacteroides uniformis ATCC 8492 (zimmmermann-kogadeeva-group/GEMsembler), a genome-scale metabolic model of Bacteroides uniformis ATCC 8492: 12 reactions and 13 genes.

- N6-(1,2-Dicarboxyethyl)-AMP <=> AMP + Fumarate in the cytoplasm. adenylsuccinate lyase (EC 4.3.2.2), encoded by 411479.10.peg.2963.
- (S)-2-[5-Amino-1-(5-phospho-D-ribosyl)imidazole-4-carboxamido]succinate <=> 5-Amino-1-(5-Phospho-D-ribosyl)imidazole-4-carboxamide + Fumarate in the cytoplasm. adenylosuccinate lyase (EC 4.3.2.2), encoded by 411479.10.peg.2963.
- 10-Formyltetrahydrofolate + 5-Amino-1-(5-Phospho-D-ribosyl)imidazole-4-carboxamide <=> 5-Formamido-1-(5-phospho-D-ribosyl)imidazole-4-carboxamide + 5,6,7,8-Tetrahydrofolate in the cytoplasm. Phosphoribosylaminoimidazolecarboxamide Formyltransferase (EC 2.1.2.3), encoded by 411479.10.peg.2466 or 411479.10.peg.248.
- Water + IMP <=> 5-Formamido-1-(5-phospho-D-ribosyl)imidazole-4-carboxamide in the cytoplasm. IMP Cyclohydrolase (EC 2.1.2.3, 3.5.4.10), encoded by 411479.10.peg.2466.
- L-glutamine + Water + 5-Phospho-alpha-D-ribose 1-diphosphate => L-glutamate(1-) + Diphosphate + 5-Phospho-beta-D-ribosylamine in the cytoplasm. Glutamine Phosphoribosyldiphosphate Amidotransferase (EC 2.4.2.14), encoded by 411479.10.peg.1636 or 411479.10.peg.2021.
- ATP + Glycine + 5-Phospho-beta-D-ribosylamine => ADP + N1-(5-Phospho-D-ribosyl)glycinamide + proton + hydrogenphosphate in the cytoplasm. phosphoribosylglycinamide synthetase (EC 6.3.4.13), encoded by 411479.10.peg.3610.
- 10-Formyltetrahydrofolate + N1-(5-Phospho-D-ribosyl)glycinamide => N2-Formyl-N1-(5-phospho-D-ribosyl)glycinamide + proton + 5,6,7,8-Tetrahydrofolate in the cytoplasm. phosphoribosylglycinamide formyltransferase, irreversible (EC 2.1.2.2), encoded by 411479.10.peg.1192 or 411479.10.peg.2067.
- ATP + N2-Formyl-N1-(5-phospho-D-ribosyl)glycinamide + L-glutamine + Water => ADP + 2-(Formamido)-N1-(5-phospho-D-ribosyl)acetamidine + L-glutamate(1-) + proton + hydrogenphosphate in the cytoplasm. Phosphoribosylformylglycinamidine Synthase (EC 6.3.5.3), encoded by 411479.10.peg.1375.
- ATP + 2-(Formamido)-N1-(5-phospho-D-ribosyl)acetamidine => ADP + 5-amino-1-(5-phospho-D-ribosyl)imidazole + 2 proton + hydrogenphosphate in the cytoplasm. phosphoribosylaminoimidazole synthase (EC 6.3.3.1), encoded by 411479.10.peg.81.
- 5-amino-1-(5-phospho-D-ribosyl)imidazole + ATP + Bicarbonate => 5-amino-1-(5-phospho-D-ribosyl)imidazole-4-carboxylate + ADP + proton + hydrogenphosphate in the cytoplasm. Phosphoribosylaminoimidazole carboxylase (EC 4.1.1.21), encoded by 411479.10.peg.3415.
- 5-amino-1-(5-phospho-D-ribosyl)imidazole-4-carboxylate + L-aspartate(1-) + ATP => (S)-2-[5-Amino-1-(5-phospho-D-ribosyl)imidazole-4-carboxamido]succinate + ADP + proton + hydrogenphosphate in the cytoplasm. phosphoribosylaminoimidazolesuccinocarboxamide synthase (EC 6.3.2.6), encoded by 411479.10.peg.73.
- ATP + Formate + N1-(5-Phospho-D-ribosyl)glycinamide => ADP + N2-Formyl-N1-(5-phospho-D-ribosyl)glycinamide + proton + hydrogenphosphate in the cytoplasm. GAR transformylase-T (EC 2.1.2.-), encoded by 411479.1.peg.2067.

Subsystem: Purine synthesis